Arginine and proline metabolism in Thermobacillus composti (strain DSM 18247 / JCM 13945 / KWC4)
Subsystem of Path2Models BMID000000142404, a genome-scale metabolic model of Thermobacillus composti (strain DSM 18247 / JCM 13945 / KWC4). It holds 27 reactions and 22 genes.
The model assigns no subsystems; reactions are grouped by the KEGG pathway of their KEGG reaction, so a group may be only a fragment of its pathway. Arrows are two-way because the pipeline did not curate directions.

- L-argininium(1+) + fumarate(2-) <-> (N(omega)-L-arginino)succinate(1-) in the intracellular. 2-(Nomega-L-arginino)succinate arginine-lyase (fumarate-forming) (EC 4.3.2.1), encoded by Theco_0186.
- H(+) + diphosphate(3-) + AMP + (N(omega)-L-arginino)succinate(1-) <-> L-citrulline zwitterion + ATP + L-aspartate(1-) in the intracellular. L-Citrulline:L-aspartate ligase (AMP-forming) (EC 6.3.4.5), encoded by Theco_0185.
- H(+) + L-citrulline zwitterion + phosphate <-> L-ornithinium(1+) + carbamoyl phosphate(2-) in the intracellular. Carbamoyl-phosphate:L-ornithine carbamoyltransferase (EC 2.1.3.3), encoded by Theco_0184.
- L-ornithinium(1+) + N-acetyl-L-glutamate(2-) <-> N(2)-acetyl-L-ornithine zwitterion + L-glutamate in the intracellular. N2-Acetyl-L-ornithine:L-glutamate N-acetyltransferase (EC 2.3.1.35), encoded by Theco_0181.
- H2O + N(2)-acetyl-L-ornithine zwitterion <-> L-ornithinium(1+) + acetate in the intracellular. N2-Acetyl-L-ornithine amidohydrolase (EC 3.5.1.14, 3.5.1.16), encoded by Theco_0181.
- H2O + NADP(+) + L-glutamate <-> H(+) + NH4(+) + 2-oxoglutarate + NADPH in the intracellular. L-Glutamate:NADP+ oxidoreductase (deaminating) (EC 1.4.1.13, 1.4.1.2, 1.4.1.3, 1.4.1.4), encoded by Theco_1095 or Theco_1712.
- CO(2) + succinate(2-) + trans-4-hydroxy-L-proline zwitterion <-> L-proline + 2-oxoglutarate + dioxygen in the intracellular. L-Proline,2-oxoglutarate:oxygen oxidoreductase (4-hydroxylating) (EC 1.14.11.-, 1.14.11.2, 1.14.11.29), encoded by Theco_3434.
- H2O + NAD(+) + L-glutamate <-> H(+) + NADH(2-) + NH4(+) + 2-oxoglutarate in the intracellular. L-glutamate:NAD+ oxidoreductase (deaminating) (EC 1.4.1.2, 1.4.1.3, 1.4.1.4), encoded by Theco_1095 or Theco_1712.
- H(+) + H(+) + NADH(2-) + (S)-1-pyrroline-5-carboxylate <-> L-proline + NAD(+) in the intracellular. L-Proline:NAD+ 5-oxidoreductase (EC 1.5.1.2, 1.5.99.8), encoded by Theco_1801.
- H(+) + H(+) + NADH(2-) + 1-pyrroline-3-hydroxy-5-carboxylate <-> NAD(+) + trans-4-hydroxy-L-proline zwitterion in the intracellular. trans-4-Hydroxy-L-proline:NAD+ 5-oxidoreductase (EC 1.5.1.12, 1.5.1.2), encoded by Theco_1801.
- H(+) + H(+) + NADPH + 1-pyrroline-3-hydroxy-5-carboxylate <-> NADP(+) + trans-4-hydroxy-L-proline zwitterion in the intracellular. trans-4-Hydroxy-L-proline:NADP+ 5-oxidoreductase (EC 1.5.1.12, 1.5.1.2), encoded by Theco_1801.
- H(+) + FADH2 + 1-pyrroline-3-hydroxy-5-carboxylate <-> trans-4-hydroxy-L-proline zwitterion + FAD in the intracellular. trans-4-Hydroxy-L-proline:(acceptor) oxidoreductase (EC 1.5.-.-, 1.5.1.12, 1.5.99.8), encoded by Theco_1801.
- H(+) + N-acetyl-L-gamma-glutamyl phosphate(3-) + NADPH <-> 2-acetamido-5-oxopentanoate + NADP(+) + phosphate in the intracellular. N-acetyl-L-glutamate-5-semialdehyde:NADP+ 5-oxidoreductase (phosphrylating) (EC 1.2.1.38), encoded by Theco_0180.
- 2 H(+) + (S)-1-pyrroline-5-carboxylate + NADPH <-> L-proline + NADP(+) in the intracellular. L-Proline:NADP+ 5-oxidoreductase (EC 1.5.1.2), encoded by Theco_1801.
- H(+) + L-gamma-glutamyl phosphate(2-) + NADPH <-> L-glutamic 5-semialdehyde zwitterion + NADP(+) + phosphate in the intracellular. L-glutamate-5-semialdehyde:NADP+ 5-oxidoreductase (phosphorylating) (EC 1.2.1.41), encoded by Theco_1800.
- H(+) + AH2 + (S)-1-pyrroline-5-carboxylate <-> L-proline + an oxidized electron acceptor in the intracellular. L-proline:(acceptor) oxidoreductase (EC 1.5.99.8), encoded by Theco_1801.
- 2 H(+) + urea + H2O <-> CO(2) + 2 NH4(+) in the intracellular. Urea amidohydrolase (EC 3.5.1.5), encoded by Theco_2475.
- H(+) + S-adenosyl-L-methionine <-> CO(2) + S-adenosylmethioninaminium in the intracellular. S-adenosyl-L-methionine carboxy-lyase [(5-deoxy-5-adenosyl)(3-aminopropyl)methylsulfonium-forming] (EC 4.1.1.50), encoded by Theco_2576.
- H(+) + spermidine(3+) + 5'-S-methyl-5'-thioadenosine <-> putrescine + S-adenosylmethioninaminium in the intracellular. S-adenosylmethioninamine:putrescine 3-aminopropyltransferase (EC 2.5.1.16), encoded by Theco_2981 or Theco_3561.
- H(+) + 5'-S-methyl-5'-thioadenosine + spermine(4+) <-> spermidine(3+) + S-adenosylmethioninaminium in the intracellular. S-adenosylmethioninamine:spermidine 3-aminopropyltransferase (EC 2.5.1.16, 2.5.1.22), encoded by Theco_2981 or Theco_3561.
- H2O + agmatinium(2+) <-> urea + putrescine in the intracellular. Agmatine amidinohydrolase (EC 3.5.3.11), encoded by Theco_3560.
- H(+) + L-glutamine zwitterion + ADP + phosphate <-> NH4(+) + ATP + L-glutamate in the intracellular. L-Glutamate:ammonia ligase (ADP-forming) (EC 6.3.1.2), encoded by Theco_1749 or Theco_2692.
- H(+) + CoA + N-acetyl-L-glutamate(2-) <-> acetyl-CoA(4-) + L-glutamate in the intracellular. acetyl-CoA:L-glutamate N-acetyltransferase (EC 2.1.4.1, 2.3.1.1), encoded by Theco_0181 or Theco_2406.
- ATP + L-glutamate <-> L-gamma-glutamyl phosphate(2-) + ADP in the intracellular. ATP:L-glutamate 5-phosphotransferase (EC 2.7.2.11), encoded by Theco_1799.
- H2O + L-glutamine zwitterion <-> NH4(+) + L-glutamate in the intracellular. L-Glutamine amidohydrolase (EC 1.4.1.13, 1.4.7.1, 3.5.1.2, 3.5.1.38, 4.3.3.6, 6.3.5.4, 6.3.5.5), encoded by Theco_1749 or Theco_2692.
- ATP + N-acetyl-L-glutamate(2-) <-> N-acetyl-L-gamma-glutamyl phosphate(3-) + ADP in the intracellular. ATP:N-acetyl-L-glutamate 5-phosphotransferase (EC 2.7.2.8), encoded by Theco_0182.
- pyruvate + glyoxylate <-> D-4-hydroxy-2-oxoglutarate in the intracellular. D-4-Hydroxy-2-oxoglutarate glyoxylate-lyase (EC 4.1.1.3, 4.1.2.14, 4.1.3.16), encoded by Theco_0515 or Theco_3243.

Genes: Theco_2475, Theco_0185, Theco_0186, Theco_1095, Theco_1712, Theco_1749, Theco_2692, Theco_2981, Theco_3561, Theco_2576, Theco_0184, Theco_0181, Theco_2406, Theco_0182, Theco_0180, Theco_1801, Theco_3434, Theco_0515, Theco_3243, Theco_3560, Theco_1799, Theco_1800